Cationic antimicrobial peptide (CAMP) resistance - Orientia tsutsugamushi Ikeda
KEGG pathway ott01503
Organism: Orientia tsutsugamushi Ikeda (Prokaryotes > Bacteria > Alphaproteobacteria > Orientia)
Derived from the reference map by orthology, which does not show that the pathway is active here.
Class: Human Diseases > Drug resistance: antimicrobial

## Genes
  OTT_1319: 47 kDa protein (periplasmic serine protease) [K04771; EC 3.4.21.107]
  tolC (OTT_0076): outer membrane protein TolC precursor [K12340]
